One subsystem of 154288.73 (emmamglass/ProbioticsAndWomensHealth), a genome-scale metabolic model of Turicibacter sanguinis: 10 reactions and 24 genes.
The model file names no subsystems; reactions are grouped by the subsystem or pathway that their identifiers have in BiGG, VMH, KEGG or MetaCyc, so a group may be only a fragment of its pathway.
Identifiers like sli:Slin_3672 are KEGG genes, often of other species, which seem to stand in for this genome's matching genes.

1. Monoacylglycerol Acylhydrolase, EC 3.1.1.23, 3.1.1.79
   Glyceride + H2O ⇌ Carboxylic acid + H+ + Glycerol  (cytosol)
   Genes: sli:Slin_3672 or ttz:FHG85_12130 or acl:ACL_0543 or hau:Haur_2956

2. Glycerol:Nad+ 2-Oxidoreductase, EC 1.1.1.6
   NAD + Glycerol ⇌ Glycerone + NADH + H+  (cytosol)
   Genes: tsg:HLK68_13615

3. ATP:glycerol 3-phosphotransferase, EC 2.7.1.30
   ATP + Glycerol ⇌ ADP + H+ + Glycerol-3-phosphate  (cytosol)
   Genes: tsg:HLK68_08780

4. Sn-Glycerol-3-Phosphate Phosphohydrolase, EC 3.1.3.21
   Glycerol-3-phosphate + H2O → Glycerol + Phosphate  (cytosol)
   Genes: dca:Desca_2710 or bamc:U471_05410 or apak:AP3564_14910

5. Digalactosyl-diacylglycerol galactohydrolase, EC 3.2.1.22
   2,3-Di-O-acyl-1-O-(6-O-alpha-D-galactosyl-beta-D-galactosyl)-D- glycerol + H2O ⇌ MGDG + alpha-D-Galactose  (cytosol)
   Genes: tsg:HLK68_08685 or tsg:HLK68_07420 or tsg:HLK68_08680

6. D-Glyceraldehyde:Nad+ Oxidoreductase, EC 1.2.1.3
   H2O + NAD + D-Glyceraldehyde → NADH + 2 H+ + Glycerate  (cytosol)
   Genes: tsg:HLK68_13975

7. Diglucosyl diacylglycerol synthase, EC 2.4.1.-, 2.4.1.315
   UDP-glucose + Glcbeta1->3acyl2Gro ⇌ Diglucosyl-diacylglycerol + UDP  (cytosol)
   Genes: tsg:HLK68_02695 or amij:EQM06_06795 or tsg:HLK68_09205 or tsg:HLK68_06685

8. Phosphatidylglycerol:Membrane-Derived-Oligosaccharide-D-Glucose Glycerophosphotransferase, EC 2.7.8.20
   Phosphatidylglycerol + Diglucosyl-diacylglycerol ⇌ Glycerophosphoglycoglycerolipid + 1,2-Diacyl-sn-glycerol  (cytosol)
   Genes: pbut:DTO10_10400 or tsg:HLK68_00145 or tsg:HLK68_11210 or vhl:BME96_16500 or tle:Tlet_0042

9. UDPglucose:1,2-diacylglycerol 3-D-glucosyltransferase, EC 2.4.1.157, 2.4.1.336
   1,2-Diacyl-sn-glycerol + UDP-glucose ⇌ Glcbeta1->3acyl2Gro + UDP  (cytosol)
   Genes: tsg:HLK68_02695 or bast:BAST_1249 or amij:EQM06_06795 or tsg:HLK68_09205 or tsg:HLK68_06685

10. ATP:1,2-diacylglycerol 3-phosphotransferase, EC 2.7.1.107
   ATP + 1,2-Diacyl-sn-glycerol ⇌ ADP + H+ + 1,2-diacyl-sn-glycerol 3-phosphate  (cytosol)
   Genes: tsg:HLK68_06745

Subsystem: Glycerolipid metabolism